One subsystem of Pseudomonas_mandelii (AuReMe/HoloInteract), a genome-scale metabolic model of Pseudomonas mandelii: 3 reactions and 3 genes.

- β-nicotinate D-ribonucleotide + adenine → nicotinate + adenine ribotide phosphate + H+ in the cytosol. nicotinate-nucleotide--dimethylbenzimidazole phosphoribosyltransferase, encoded by K3369_RS22690.
- adenosylcobinamide-GDP + adenine ribotide phosphate → Coα-[α-(adenin-9-yl)]-Coβ-adenosylcobamide 5'-phosphate + GMP + H+ in the cytosol. adenosylcobinamide-GDP ribazoletransferase, encoded by K3369_RS22680.
- Coα-[α-(adenin-9-yl)]-Coβ-adenosylcobamide 5'-phosphate + H2O → Coα-[α-(adenin-7-yl)]-Coβ-adenosylcobamide + phosphate in the cytosol. alpha-ribazole phosphatase family protein, encoded by K3369_RS22685.

Subsystem: adeninyl adenosylcobamide biosynthesis from adenosylcobinamide-GDP